One subsystem of reduced_model_S1 (LewisLabUCSD/iCHO3K), a genome-scale metabolic model of an organism or community that the file does not name: 5 reactions and 64 genes.

reaction | equation | compartment | EC | gene rule | PMID
ATP synthase (four protons for one ATP) | adp c10h12n5o10p2 [mitochondrion] + phosphate [mitochondrion] + 4 H+ [mitochondrial intermembrane space] => h2o [mitochondrion] + 3 H+ [mitochondrion] + atp c10h12n5o13p3 [mitochondrion] | several | 3.6.3.14 | Atp5f1a and Atp5f1b and LOC100760824 and Atp5f1d and (Atp5f1e or LOC100762406) and ATP6 and Atp5pb and (Atp5mc2 or LOC100771114 or Atp5mc1 or Atp5mc3) and Atp5pd and Atp5me and Atp5mf and (Atp5mg or LOC100769978) and Atp5pf and ATP8 and Atpaf1 and Atpaf2 | -
cytochrome c oxidase, mitochondrial Complex IV | 7.92 H+ [mitochondrion] + o2 [mitochondrion] + 4 ferrocytochrome c [mitochondrion] => 1.96 h2o [mitochondrion] + 4 ferricytochrome c [mitochondrion] + 4 H+ [mitochondrial intermembrane space] + 0.02 superoxide anion [mitochondrion] | several | - | COX1 and COX2 and COX3 and LOC100770670 and LOC100757022 and LOC100765757 and LOC100768321 and LOC100764001 and LOC100757101 and (LOC100766809 or LOC100768457) and LOC113837268 and LOC103161269 and (LOC100756540 or LOC100767351) and (LOC100764866 or LOC100772782) and LOC103158861 and (LOC100756118 or LOC100759281) and LOC100755207 and LOC100767292 and LOC100764018 and LOC100762701 and LOC100761465 and LOC100759549 and LOC100766959 and LOC100761903 and LOC100756398 and LOC100763079 and LOC100772471 and LOC100751499 and LOC100758725 and LOC100758878 and LOC100768660 and LOC100769017 | -
Complex II reaction for respiratory chain | ubiquinone-10 + FADH2 => ubiquinol-10 + FAD | mitochondrion | - | Etfdh or (Etfb and Etfa) | -
inorganic diphosphatase | diphosphate + h2o => H+ + 2 phosphate | cytosol | 3.6.1.1 | Ppa1 or Lhpp or Prune1 | -
inorganic diphosphatase | h2o + diphosphate => H+ + 2 phosphate | mitochondrion | 3.6.1.1 | LOC100756805 | -

Subsystem: OXIDATIVE PHOSPHORYLATION